AGORA2 Escherichia coli O104 H4 str LB226692: Glycolysis/gluconeogenesis
Organism: Escherichia coli O104 H4 str LB226692
35 reactions and 47 genes.

- H2O + Salicin 6-phosphate -> 2-(Hydroxymethyl)phenol + D-Glucose 6-phosphate in the cytosol. 6-phospho-beta-glucosidase (EC 3.2.1.86), encoded by Escherichia_coli_O104_H4_str_LB226692__.RAST.CDS.1428 or Escherichia_coli_O104_H4_str_LB226692__.RAST.CDS.2482 or Escherichia_coli_O104_H4_str_LB226692__.RAST.CDS.4106.
- D-Glucose 6-phosphate <-> beta-D-glucose 6-phosphate in the cytosol. alpha-D-Glucose 6-phosphate ketol-isomerase (EC 5.3.1.9), encoded by Escherichia_coli_O104_H4_str_LB226692__.RAST.CDS.1116.
- beta-D-glucose 6-phosphate <-> D-Fructose 6-phosphate in the cytosol. beta-D-Glucose 6-phosphate ketol-isomerase (EC 5.3.1.9), encoded by Escherichia_coli_O104_H4_str_LB226692__.RAST.CDS.1116.
- ATP + D-Fructose 6-phosphate -> ADP + D-Fructose 1,6-bisphosphate + H+ in the cytosol. Phosphofructokinase (EC 2.7.1.11), encoded by 1040638.5.1916_23.peg or 1040638.5.4484_22.peg.
- D-Fructose 1,6-bisphosphate <-> Dihydroxyacetone phosphate + Glyceraldehyde 3-phosphate in the cytosol. Fructose-Bisphosphate Aldolase (EC 4.1.2.13), encoded by 1040638.5.2388_4.peg or 1040638.5.3272_5.peg.
- Dihydroxyacetone phosphate <-> Glyceraldehyde 3-phosphate in the cytosol. Triose-Phosphate Isomerase (EC 5.3.1.1), encoded by 1040638.5.4488_45.peg.
- Glyceraldehyde 3-phosphate + NAD+ + phosphate <-> 3-Phospho-D-glyceroyl phosphate + H+ + NADH in the cytosol. Glyceraldehyde-3-Phosphate Dehydrogenase (EC 1.2.1.12, 1.2.1.59), encoded by 1040638.5.1601_11.peg.
- 3-Phospho-D-glyceroyl phosphate + H2O -> 3-Phospho-D-glycerate + H+ + phosphate in the cytosol. Acylphosphatase (EC 3.6.1.7), encoded by Escherichia_coli_O104_H4_str_LB226692__.RAST.CDS.4889.
- 3-Phospho-D-glycerate + ATP <-> 3-Phospho-D-glyceroyl phosphate + ADP in the cytosol. Phosphoglycerate Kinase (EC 2.7.2.3), encoded by 1040638.5.3273_30.peg.
- D-Glycerate 2-phosphate <-> 3-Phospho-D-glycerate in the cytosol. Phosphoglycerate Mutase (EC 5.4.2.1, 5.4.2.11, 5.4.2.12), encoded by 1040638.5.5115_33.peg or 1040638.5.795_33.peg.
- D-Fructose 1,6-bisphosphate + H2O -> D-Fructose 6-phosphate + phosphate in the cytosol. Fructose-Bisphosphatase (EC 3.1.3.11), encoded by 1040638.5.3282_10.peg or 1040638.5.4494_10.peg or 1040638.5.4896_8.peg.
- D-Glucose 6-phosphate <-> D-Fructose 6-phosphate in the cytosol. Glucose-6-Phosphate Isomerase (EC 5.3.1.9), encoded by 1040638.5.4601_27.peg.
- beta D-Glucose 1-phosphate <-> beta-D-glucose 6-phosphate in the cytosol. phosphoglucomutase (EC 5.4.2.2), encoded by Escherichia_coli_O104_H4_str_LB226692__.RAST.CDS.4297.
- D-Glucose 1-phosphate <-> D-Glucose 6-phosphate in the cytosol. Phosphoglucomutase (EC 5.4.2.2, 5.4.2.5, 5.4.2.8), encoded by Escherichia_coli_O104_H4_str_LB226692__.RAST.CDS.5238.
- H2O + Salicin 6-phosphate -> 2-(Hydroxymethyl)phenol + beta-D-glucose 6-phosphate in the cytosol. Salicin 6 phosphate glucohydrolase (EC 3.2.1.86), encoded by Escherichia_coli_O104_H4_str_LB226692__.RAST.CDS.2700 or (Escherichia_coli_O104_H4_str_LB226692__.RAST.CDS.4106 or Escherichia_coli_O104_H4_str_LB226692__.RAST.CDS.1428 or Escherichia_coli_O104_H4_str_LB226692__.RAST.CDS.2482).
- Arbutin 6-phosphate + H2O -> D-Glucose 6-phosphate + Hydroquinone in the cytosol. Arbutin 6-phosphate glucohydrolase (EC 3.2.1.86), encoded by Escherichia_coli_O104_H4_str_LB226692__.RAST.CDS.2482 or Escherichia_coli_O104_H4_str_LB226692__.RAST.CDS.1428 or Escherichia_coli_O104_H4_str_LB226692__.RAST.CDS.4106.
- Arbutin 6-phosphate + H2O -> beta-D-glucose 6-phosphate + Hydroquinone in the cytosol. Arbutin 6-phosphate glucohydrolase (EC 3.2.1.86), encoded by Escherichia_coli_O104_H4_str_LB226692__.RAST.CDS.2700 or (Escherichia_coli_O104_H4_str_LB226692__.RAST.CDS.4106 or Escherichia_coli_O104_H4_str_LB226692__.RAST.CDS.2482 or Escherichia_coli_O104_H4_str_LB226692__.RAST.CDS.1428).
- Ethanol + NAD+ <-> Acetaldehyde + H+ + NADH in the cytosol. alcohol dehydrogenase (ethanol) (EC 1.1.1.1, 1.1.1.71), encoded by Escherichia_coli_O104_H4_str_LB226692__.RAST.CDS.774 or Escherichia_coli_O104_H4_str_LB226692__.RAST.CDS.813 or Escherichia_coli_O104_H4_str_LB226692__.RAST.CDS.775 or Escherichia_coli_O104_H4_str_LB226692__.RAST.CDS.4165 or Escherichia_coli_O104_H4_str_LB226692__.RAST.CDS.1635 or Escherichia_coli_O104_H4_str_LB226692__.RAST.CDS.4442 or Escherichia_coli_O104_H4_str_LB226692__.RAST.CDS.1269 or Escherichia_coli_O104_H4_str_LB226692__.RAST.CDS.295.
- Acetaldehyde + H2O + NAD+ -> Acetate + 2 H+ + NADH in the cytosol. Aldehyde Dehydrogenase (Acetaldehyde, NAD) (EC 1.2.1.3, 1.2.1.5), encoded by Escherichia_coli_O104_H4_str_LB226692__.RAST.CDS.1546 or Escherichia_coli_O104_H4_str_LB226692__.RAST.CDS.1550.
- Acetate + ATP + CoA -> Acetyl-CoA + AMP + Diphosphate in the cytosol. Acetyl Coenzyme A Synthetase (EC 6.2.1.1), encoded by Escherichia_coli_O104_H4_str_LB226692__.RAST.CDS.1064.
- S-Acetyldihydrolipoamide + CoA <-> Acetyl-CoA + dihydrolipoamide in the cytosol. pyruvate dehydrogenase (dihydrolipoamide) reversible (EC 2.3.1.12), encoded by Escherichia_coli_O104_H4_str_LB226692__.RAST.CDS.536.
- dihydrolipoamide + NAD+ -> H+ + lipoamide + NADH in the cytosol. pyruvate dehydrogenase (dihydrolipoamide dehydrogenase) (EC 1.8.1.4), encoded by Escherichia_coli_O104_H4_str_LB226692__.RAST.CDS.535 or Escherichia_coli_O104_H4_str_LB226692__.RAST.CDS.535 or Escherichia_coli_O104_H4_str_LB226692__.RAST.CDS.322.
- D-Glyceraldehyde + H2O + NAD+ -> D-glycerate + 2 H+ + NADH in the cytosol. aldehyde dehydrogenase D glyceraldehyde NAD, encoded by Escherichia_coli_O104_H4_str_LB226692__.RAST.CDS.1550 or Escherichia_coli_O104_H4_str_LB226692__.RAST.CDS.1546.
- 6-Phospho-beta-D-glucosyl-(1,4)-D-glucose + H2O -> D-Glucose 6-phosphate + D-glucose in the cytosol. 6-phospho-beta-glucosidase (EC 3.2.1.86), encoded by Escherichia_coli_O104_H4_str_LB226692__.RAST.CDS.1428 or Escherichia_coli_O104_H4_str_LB226692__.RAST.CDS.2482 or Escherichia_coli_O104_H4_str_LB226692__.RAST.CDS.4106.
- beta D-glucose <-> D-glucose in the cytosol. aldose 1-epimerase (glucose), reversible (EC 5.1.3.3), encoded by Escherichia_coli_O104_H4_str_LB226692__.RAST.CDS.1266 or Escherichia_coli_O104_H4_str_LB226692__.RAST.CDS.5175.
- ATP + D-glucose -> ADP + D-Glucose 6-phosphate + H+ in the cytosol. Hexokinase (D-Glucose:ATP) (EC 2.7.1.1, 2.7.1.2), encoded by Escherichia_coli_O104_H4_str_LB226692__.RAST.CDS.2999.
- D-Glycerate 2-phosphate <-> H2O + Phosphoenolpyruvate in the cytosol. Enolase (EC 4.2.1.11), encoded by 1040638.5.3100_3.peg.
- ADP + H+ + Phosphoenolpyruvate -> ATP + Pyruvate in the cytosol. Pyruvate Kinase (EC 2.7.1.40), encoded by 1040638.5.1863_36.peg or 1040638.5.2073_36.peg.
- L-lactate + NAD+ <-> H+ + NADH + Pyruvate in the cytosol. L-Lactate Dehydrogenase (EC 1.1.1.27), encoded by Escherichia_coli_O104_H4_str_LB226692__.RAST.CDS.1613.
- ATP + H2O + Pyruvate -> AMP + 2 H+ + Phosphoenolpyruvate + phosphate in the cytosol. phosphoenolpyruvate synthase (EC 2.7.9.2), encoded by Escherichia_coli_O104_H4_str_LB226692__.RAST.CDS.3883.
- ATP + D-Fructose 1-phosphate -> ADP + D-Fructose 1,6-bisphosphate + H+ in the cytosol. fructose-1-phosphate kinase (EC 2.7.1.56), encoded by unknown gene and Escherichia_coli_O104_H4_str_LB226692__.RAST.CDS.3242.
- D-Glucose 1-phosphate + H2O -> D-glucose + phosphate in the cytosol. Glucose-1-phosphatase, irreversible, encoded by Escherichia_coli_O104_H4_str_LB226692__.RAST.CDS.4854.
- ATP + D-Glucose 1-phosphate + H+ -> ADP alpha-D-glucoside(2-) + Diphosphate in the cytosol. glucose-1-phosphate adenylyltransferase (EC 2.7.7.27), encoded by Escherichia_coli_O104_H4_str_LB226692__.RAST.CDS.1847 and unknown gene.
- ATP + beta D-glucose -> ADP + beta-D-glucose 6-phosphate + H+ in the cytosol. ATPD-glucose 6-phosphotransferase (EC 2.7.1.1), encoded by Escherichia_coli_O104_H4_str_LB226692__.RAST.CDS.2999.
- ATP + D-Tagatose 6-phosphate -> ADP + H+ + D-Tagatose 1,6-biphosphate in the cytosol. Phosphofructokinase (EC 2.7.1.11), encoded by (unknown gene and Escherichia_coli_O104_H4_str_LB226692__.RAST.CDS.3242) or Escherichia_coli_O104_H4_str_LB226692__.RAST.CDS.1226.